Cardiolipin Biosynthesis CL(14:0/18:1(9Z)/22:5(4Z,7Z,10Z,13Z,16Z)/20:3(11Z,14Z,17Z)) (SMP0200991)

Organism: Homo sapiens
Category: Metabolic

Summary:
Cardiolipin (CL) is an important component of the inner mitochondrial membrane where it constitutes about 20% of the total lipid composition. It is essential for the optimal function of numerous enzymes that are involved in mitochondrial energy metabolism (Wikipedia). Cardiolipin biosynthesis occurs mainly in the mitochondria, but there also exists an alternative synthesis route for CDP-diacylglycerol that takes place in the endoplasmic reticulum. This second route may supplement this pathway. All membrane-localized enzymes are coloured dark green in the image. First, dihydroxyacetone phosphate (or glycerone phosphate) from glycolysis is used by the cytosolic enzyme glycerol-3-phosphate dehydrogenase [NAD(+)] to synthesize sn-glycerol 3-phosphate. Second, the mitochondrial outer membrane enzyme glycerol-3-phosphate acyltransferase esterifies an acyl-group to the sn-1 position of sn-glycerol 3-phosphate to form 1-acyl-sn-glycerol 3-phosphate (lysophosphatidic acid or LPA). Third, the enzyme 1-acyl-sn-glycerol-3-phosphate acyltransferase converts LPA into phosphatidic acid (PA or 1,2-diacyl-sn-glycerol 3-phosphate) by esterifying an acyl-group to the sn-2 position of the glycerol backbone. PA is then transferred to the inner mitochondrial membrane to continue cardiolipin synthesis. Fourth, magnesium-dependent phosphatidate cytidylyltransferase catalyzes the conversion of PA into CDP-diacylglycerol. Fifth, CDP-diacylglycerol--glycerol-3-phosphate 3-phosphatidyltransferase synthesizes phosphatidylglycerophosphate (PGP). Sixth, phosphatidylglycerophosphatase and protein-tyrosine phosphatase dephosphorylates PGP to form phosphatidylglycerol (PG). Last, cardiolipin synthase catalyzes the synthesis of cardiolipin by transferring a phosphatidyl group from a second CDP-diacylglycerol to PG. It requires a divalent metal cation cofactor.

Reactions among these elements:
1. Dihydroxyacetone phosphate + NADH => Glycerol 3-phosphate + NAD; catalyst: Glycerol-3-phosphate dehydrogenase [NAD(+)], cytoplasmic (GPD1)
2. CDP-DG(14:0/18:1(9Z)) + Glycerol 3-phosphate => PGP(14:0/18:1(9Z)) + Cytidine monophosphate; catalyst: CDP-diacylglycerol--glycerol-3-phosphate 3-phosphatidyltransferase, mitochondrial
3. Tetradecanoyl-CoA  + Glycerol 3-phosphate => Coenzyme A + LysoPA(14:0/0:0); catalyst: Glycerol-3-phosphate acyltransferase (GPAM), glycerol-3-phosphate acyltransferase
4. LysoPA(14:0/0:0) + Oleoyl-CoA => Coenzyme A + PA(14:0/18:1(9Z)); catalyst: 1-Acyl-sn-glycerol-3-phosphate acyltransferase epsilon

Proteins:
Glycerol-3-phosphate dehydrogenase [NAD(+)], cytoplasmic (GPD1, P21695); 1-Acyl-sn-glycerol-3-phosphate acyltransferase epsilon (AGPAT5, Q9NUQ2); Phosphatidate cytidylyltransferase 2 (CDS2, O95674); CDP-diacylglycerol--glycerol-3-phosphate 3-phosphatidyltransferase, mitochondrial (PGS1, Q32NB8); Phosphatidylglycerophosphatase and protein-tyrosine phosphatase 1 (PTPMT1, Q8WUK0); Cardiolipin synthase (CRLS1, Q9UJA2)

Metabolites:
CDP-DG(14:0/18:1(9Z)); Cytidine monophosphate; Cytidine triphosphate; Dihydroxyacetone phosphate; Glycerol 3-phosphate; LysoPA(14:0/0:0); NAD; NADH; Oleoyl-CoA; PA(14:0/18:1(9Z)); PG(16:0/16:0); PGP(14:0/18:1(9Z)); Tetradecanoyl-CoA 

References:
PMID 16678169, PMID 21173190, PMID 22409430, PMID 18238778, PMID 24549054, PMID 7772607, PMID 14702039, PMID 17974005